2702.149 (emmamglass/Gardnerella_Pangenome): Amino sugar and nucleotide sugar metabolism
Organism: Gardnerella vaginalis
14 reactions and 14 genes.
The model file names no subsystems; reactions are grouped by the subsystem or pathway that their identifiers have in BiGG, VMH, KEGG or MetaCyc, so a group may be only a fragment of its pathway.
The model names genes by KEGG entries, such as air:NCTC12972_01135. These are probably homologs, not this organism's own genes.

- Chitobiose + H2O <=> 2 N-Acetyl-beta-D-glucosamine in the cytosol. chitobiose N-acetylglucosaminohydrolase (EC 3.2.1.52), encoded by air:NCTC12972_01135 or vig:BKP57_05100 or acel:acsn021_26320 or gdj:Gdia_1396.
- NADP + UDP-MurNAc <=> UDP-N-acetylglucosamine enolpyruvate + NADPH + H+ in the cytosol. UDP-N-acetylmuramate:NADP+ oxidoreductase (EC 1.1.1.158, 1.3.1.98), encoded by gvh:HMPREF9231_0227.
- UDP-MurNAc + NAD <=> NADH + H+ + UDP-N-acetylglucosamine enolpyruvate in the cytosol. UDP-N-acetylmuramate:NADP+ oxidoreductase (EC 1.1.1.158, 1.3.1.98), encoded by gvh:HMPREF9231_0227.
- H2O <=> N-Acetyl-D-glucosaminide in the cytosol. [1,4-(N-Acetyl-beta-D-glucosaminyl)]n glycanohydrolase (EC 3.2.1.14), encoded by roc:HF520_08005.
- H2O => N-Acetyl-beta-D-glucosamine in the cytosol. [1,4-(N-Acetyl-beta-D-glucosaminyl)]n glycanohydrolase (EC 3.2.1.14), encoded by roc:HF520_08005.
- UDP-L-Ara4FN + H+ + Undecaprenylphosphate <=> Undecaprenyl phosphate alpha-L-Ara4FN + UDP in the cytosol. Udp-4-Deoxy-4-Formamido-L-Arabinose:Undecaprenyl-Phosphate 4-Deoxy-4-Formamido-L-Arabinosyltransferase (EC 2.4.2.-, 2.7.8.30), encoded by pmai:CF386_10915.
- UTP + N-Acetyl-D-glucosamine1-phosphate <=> UDP-N-acetylglucosamine + PPi in the cytosol. Udp-N-Acetylglucosamine Diphosphorylase (EC 2.7.7.23), encoded by gvh:HMPREF9231_0599.
- UDP-N-acetylglucosamine + Phosphoenolpyruvate => UDP-N-acetylglucosamine enolpyruvate + Phosphate in the cytosol. Phosphoenolpyruvate:Udp-N-Acetyl-D-Glucosamine 1-Carboxyvinyl-Transferase (EC 2.5.1.7), encoded by gvh:HMPREF9231_1225.
- Acetyl-CoA + D-Glucosamine1-phosphate => CoA + H+ + N-Acetyl-D-glucosamine1-phosphate in the cytosol. Glucosamine-1-Phosphate N-Acetyltransferase (EC 2.3.1.157), encoded by gvh:HMPREF9231_0599.
- N-Acetyl-D-glucosamine 6-phosphate + H2O <=> D-Glucosamine phosphate + Acetate in the cytosol. N-Acetyl-D-glucosamine-6-phosphate amidohydrolase (EC 3.5.1.25), encoded by gvh:HMPREF9231_0061.
- Acetyl-CoA + D-Glucosamine phosphate => CoA + H+ + N-Acetyl-D-glucosamine 6-phosphate in the cytosol. Glucosamine-Phosphate N-Acetyltransferase (EC 2.3.1.4), encoded by taa:NMY3_00921.
- N-Acetyl-D-glucosamine 6-phosphate <=> N-Acetylmannosamine 6-phosphate in the cytosol. N-Acetyl-D-glucosamine 6-phosphate 2-epimerase (EC 5.1.3.9), encoded by gvg:HMPREF0421_20175.
- H2O + D-Glucosamine phosphate <=> NH3 + 6-O-phosphonato-beta-D-fructofuranose in the cytosol. D-Glucosamine-6-Phosphate Aminohydrolase (Ketol Isomerizing) (EC 3.5.99.6), encoded by gvh:HMPREF9231_0060.
- D-Glucosamine phosphate <=> D-Glucosamine1-phosphate in the cytosol. Phosphoglucosamine Mutase (EC 5.4.2.10), encoded by gvg:HMPREF0421_20430.